One subsystem of AGORA 1.03 Campylobacter curvus 525.92, a genome-scale metabolic model of Campylobacter curvus 525.92: 9 reactions and 2 genes.

reaction | equation | compartment | EC | gene rule | PMID
Cobinamide adenyltransferase | ATP + Cobinamide + proton <=> Adenosyl cobinamide + triphosphate(5-) | cytosol | 2.5.1.17 | - | -
Adenosyl cobinamide kinase | Adenosyl cobinamide + ATP => Adenosyl cobinamide phosphate + ADP + proton | cytosol | 2.7.1.156 | - | -
Adenosyl cobinamide phosphate guanyltransferase | Adenosyl cobinamide phosphate + GTP + proton => Adenosine-GDP-cobinamide + Diphosphate | cytosol | 2.7.7.62 | - | -
Adenosylcobalamin 5-phosphate synthase | Adenosine-GDP-cobinamide + N1-(alpha-D-ribosyl)-5,6-dimethylbenzimidazole => Adenosylcobalamin + GMP + proton | cytosol | 2.7.8.26 | - | -
Oxygen Independent coproporphyrinogen-III oxidase | 2 S-Adenosyl-L-methionine + Coproporphyrinogen III => 2 carbon dioxide + 2 5-Deoxyadenosine + 2 L-methionine + Protoporphyrinogen IX | cytosol | 1.3.98.3, 1.3.99.22 | 360105.10.peg.750 or 360105.10.peg.1441 | -
alpha-ribazole 5-phosphate phosphatase | N1-(5-Phospho-alpha-D-ribosyl)-5,6-dimethylbenzimidazole + Water => hydrogenphosphate + N1-(alpha-D-ribosyl)-5,6-dimethylbenzimidazole | cytosol | 3.1.3.73 | - | -
uroporphyrinogen methyltransferase | 2 S-Adenosyl-L-methionine + Uroporphyrinogen III => 2 S-Adenosyl-L-homocysteine + dihydrosirohydrochlorin + proton | cytosol | 2.1.1.107 | - | -
sirohydrochlorin dehydrogenase (NAD) | dihydrosirohydrochlorin + Nicotinamide adenine dinucleotide => proton + Nicotinamide adenine dinucleotide - reduced + sirohydrochlorin | cytosol | 1.3.1.76 | - | -
sirohydrochlorin ferrochelatase | Fe2+ + sirohydrochlorin => 3 proton + Siroheme | cytosol | 4.99.1.4 | - | -

Genes: 360105.10.peg.750, 360105.10.peg.1441

Subsystem: Vitamin B12 metabolism